One subsystem of output_orthofinder_from_IAI1 (PaulineGHG/aucomana), a genome-scale metabolic model of an organism or community that the file does not name: 3 reactions and 6 genes.

1. D-deoxyribose 1,5-phosphomutase
   2-deoxy-α-D-ribose 1-phosphate ⇌ 2-deoxy-D-ribose 5-phosphate  (cytosol)
   Genes: (UTI89_C5154) or (UTI89_C3878)

2. 2-deoxyribose-5-phosphate aldolase, NAD(P)-linked
   2-deoxy-D-ribose 5-phosphate ⇌ acetaldehyde + D-glyceraldehyde 3-phosphate  (cytosol)
   Genes: UTI89_C5152

3. putative aldehyde dehydrogenase, ethanolamine utilization protein
   acetaldehyde + CoA + NAD+ ⇌ acetyl-CoA + NADH + H+  (cytosol)
   Genes: (UTI89_C2779) or (UTI89_C1438 and UTI89_C4967)

Genes: UTI89_C2779, UTI89_C1438, UTI89_C4967, UTI89_C5154, UTI89_C3878, UTI89_C5152

Subsystem: 2'-deoxy-alpha-D-ribose 1-phosphate degradation